De Novo Triacylglycerol Biosynthesis TG(a-21:0/i-20:0/i-24:0) (SMP0103348, PW104388)

Organism: Mus musculus
Category: Metabolic
Propagated by homology from PW039551

Summary:
A triglyceride (TG, triacylglycerol, TAG, or triacylglyceride) is an ester derived from glycerol and three fatty acids. Triglycerides are the main constituents of body fat in humans and other animals, as well as vegetable fat. They are also present in the blood to enable the bidirectional transference of adipose fat and blood glucose from the liver, and are a major component of human skin oils (Wikipedia). De novo biosynthesis of triglycerides is also known as the phosphatidic acid pathway, and it is mainly associated with the liver and adipose tissue. All membrane-localized enzymes are coloured dark green in the image. First, dihydroxyacetone phosphate (or glycerone phosphate) from glycolysis is used by the cytosolic enzyme glycerol-3-phosphate dehydrogenase [NAD(+)] to synthesize sn-glycerol 3-phosphate. Second, the mitochondrial outer membrane enzyme glycerol-3-phosphate acyltransferase esterifies an acyl-group to the sn-1 position of sn-glycerol 3-phosphate to form 1-acyl-sn-glycerol 3-phosphate (lysophosphatidic acid or LPA). The next three steps are localized to the endoplasmic reticulum membrane. The enzyme 1-acyl-sn-glycerol-3-phosphate acyltransferase converts LPA into phosphatidic acid (1,2-diacyl-sn-glycerol 3-phosphate) by esterifying an acyl-group to the sn-2 position of the glycerol backbone. Next, magnesium-dependent phosphatidate phosphatase catalyzes the conversion of phosphatidic acid into diacylglycerol. Last, the enzyme diacylglycerol O-acyltransferase synthesizes triacylglycerol from diacylglycerol and a fatty acyl-CoA.

Reactions:
1. NADH + Dihydroxyacetone phosphate + Hydrogen Ion => NAD + Glycerol 3-phosphate; catalysed by Glycerol-3-phosphate dehydrogenase [NAD(+)], cytoplasmic (Gpd1)
2. Anteisoheneicosanoyl-CoA + Glycerol 3-phosphate => Coenzyme A + LPA(a-21:0/0:0); catalysed by Glycerol-3-phosphate acyltransferase 1, mitochondrial (Gpam)
3. Transport: LPA(a-21:0/0:0) [Mitochondrial Outer Membrane] => LPA(a-21:0/0:0) [Endoplasmic Reticulum Membrane]
4. LPA(a-21:0/0:0) + Isoeicosanoyl-CoA => Coenzyme A + PA(a-21:0/i-20:0); catalysed by 1-acyl-sn-glycerol-3-phosphate acyltransferase beta (Agpat2)
5. Water + PA(a-21:0/i-20:0) => DG(a-21:0/i-20:0/0:0) + Phosphate; catalysed by Phosphatidate phosphatase LPIN1 (Lpin1)
6. Isotetracosanoyl-CoA + DG(a-21:0/i-20:0/0:0) => Coenzyme A + TG(a-21:0/i-20:0/i-24:0); catalysed by Diacylglycerol O-acyltransferase 1 (Dgat1)

Linked pathways:
Glycolysis via Dihydroxyacetone phosphate

Proteins:
Diacylglycerol O-acyltransferase 1 (Dgat1, Q9Z2A7); Glycerol-3-phosphate acyltransferase 1, mitochondrial (Gpam, Q61586); Phosphatidate phosphatase LPIN1 (Lpin1, Q91ZP3); 1-acyl-sn-glycerol-3-phosphate acyltransferase beta (Agpat2, Q8K3K7); Glycerol-3-phosphate dehydrogenase [NAD(+)], cytoplasmic (Gpd1, P13707)

Metabolites:
Anteisoheneicosanoyl-CoA; Coenzyme A; DG(a-21:0/i-20:0/0:0); Dihydroxyacetone phosphate; Glycerol 3-phosphate; Hydrogen Ion; Isoeicosanoyl-CoA; Isotetracosanoyl-CoA; LPA(a-21:0/0:0); NAD; NADH; PA(a-21:0/i-20:0); Phosphate; TG(a-21:0/i-20:0/i-24:0); Water

References:
PMID 8944226